A KEGG organism pathway
Organism: Aureimonas sp. AU20 (Prokaryotes > Bacteria > Alphaproteobacteria > Aureimonas)
The steps and any description are KEGG's general ones. This genome's genes are matched to them by orthology.

Reaction sequence 1:
Step 1: Pyruvate => (S)-2-Acetolactate. (S)-2-Acetolactate + CO2 <=> 2 Pyruvate (R00226, EC 2.2.1.6). Catalysed by acetolactate synthase I/II/III large subunit: M673_14260; acetolactate synthase I/III small subunit: M673_14255.
Step 2: (S)-2-Acetolactate <=> 3-Hydroxy-3-methyl-2-oxobutanoic acid (R05071, EC 1.1.1.86). Catalysed by ketol-acid reductoisomerase: M673_14230.
Step 3: 3-Hydroxy-3-methyl-2-oxobutanoic acid <=> (R)-2,3-Dihydroxy-3-methylbutanoate. (R)-2,3-Dihydroxy-3-methylbutanoate + NADP+ <=> 3-Hydroxy-3-methyl-2-oxobutanoic acid + NADPH + H+ (R04440, EC 1.1.1.86). Catalysed by ketol-acid reductoisomerase: M673_14230.
  Alternative to steps 2-3: (S)-2-Acetolactate => (R)-2,3-Dihydroxy-3-methylbutanoate. (R)-2,3-Dihydroxy-3-methylbutanoate + NADP+ <=> (S)-2-Acetolactate + NADPH + H+ (R04439, EC 1.1.1.86). Catalysed by ketol-acid reductoisomerase: M673_14230.
Step 4: (R)-2,3-Dihydroxy-3-methylbutanoate => 3-Methyl-2-oxobutanoic acid. (R)-2,3-Dihydroxy-3-methylbutanoate <=> 3-Methyl-2-oxobutanoic acid + H2O (R04441, EC 4.2.1.9). Catalysed by dihydroxy-acid dehydratase: M673_01740.
Step 5: 3-Methyl-2-oxobutanoic acid => L-Valine. L-Valine + 2-Oxoglutarate <=> 3-Methyl-2-oxobutanoic acid + L-Glutamate (R01214, EC 2.6.1.42). Catalysed by branched-chain amino acid aminotransferase: M673_08055, M673_08540.
Step 6: New starting compound: 2-Oxobutanoate => (S)-2-Aceto-2-hydroxybutanoate. Pyruvate + 2-Oxobutanoate <=> (S)-2-Aceto-2-hydroxybutanoate + CO2 (R08648, EC 2.2.1.6). Catalysed by acetolactate synthase I/II/III large subunit: M673_14260; acetolactate synthase I/III small subunit: M673_14255.
Step 7: (S)-2-Aceto-2-hydroxybutanoate <=> (R)-3-Hydroxy-3-methyl-2-oxopentanoate (R05069, EC 1.1.1.86). Catalysed by ketol-acid reductoisomerase: M673_14230.
Step 8: (R)-3-Hydroxy-3-methyl-2-oxopentanoate <=> (R)-2,3-Dihydroxy-3-methylpentanoate. (R)-2,3-Dihydroxy-3-methylpentanoate + NADP+ <=> (R)-3-Hydroxy-3-methyl-2-oxopentanoate + NADPH + H+ (R05068, EC 1.1.1.86). Catalysed by ketol-acid reductoisomerase: M673_14230.
Step 9: (R)-2,3-Dihydroxy-3-methylpentanoate => (S)-3-Methyl-2-oxopentanoic acid. (R)-2,3-Dihydroxy-3-methylpentanoate <=> (S)-3-Methyl-2-oxopentanoic acid + H2O (R05070, EC 4.2.1.9). Catalysed by dihydroxy-acid dehydratase: M673_01740.
Step 10: (S)-3-Methyl-2-oxopentanoic acid => L-Isoleucine. L-Isoleucine + 2-Oxoglutarate <=> (S)-3-Methyl-2-oxopentanoic acid + L-Glutamate (R02199, EC 2.6.1.42). Catalysed by branched-chain amino acid aminotransferase: M673_08055, M673_08540.

Reaction sequence 2:
Step 1: 3-Methyl-2-oxobutanoic acid + Acetyl-CoA => alpha-Isopropylmalate. alpha-Isopropylmalate + CoA <=> Acetyl-CoA + 3-Methyl-2-oxobutanoic acid + H2O (R01213, EC 2.3.3.13). Catalysed by 2-isopropylmalate synthase: M673_08325.
Step 2: alpha-Isopropylmalate <=> (2R,3S)-3-Isopropylmalate. alpha-Isopropylmalate <=> 2-Isopropylmaleate + H2O (R03968, EC 4.2.1.33). Catalysed by 3-isopropylmalate/(R)-2-methylmalate dehydratase large subunit: M673_01450; 3-isopropylmalate/(R)-2-methylmalate dehydratase small subunit: M673_02550. Then: (2R,3S)-3-Isopropylmalate <=> 2-Isopropylmaleate + H2O (R04001, EC 4.2.1.33). Catalysed by 3-isopropylmalate/(R)-2-methylmalate dehydratase large subunit: M673_01450; 3-isopropylmalate/(R)-2-methylmalate dehydratase small subunit: M673_02550.
Step 3: (2R,3S)-3-Isopropylmalate => 4-Methyl-2-oxopentanoate. (2R,3S)-3-Isopropylmalate + NAD+ <=> (2S)-2-Isopropyl-3-oxosuccinate + NADH + H+ (R04426, EC 1.1.1.85). Catalysed by 3-isopropylmalate dehydrogenase: M673_02535. Then: 4-Methyl-2-oxopentanoate + CO2 <=> (2S)-2-Isopropyl-3-oxosuccinate (R01652). Non-enzymatic.

Reaction sequence 3 (genes listed for only part of it):
Step 1: Pyruvate => (R)-2-Methylmalate. Reaction R07399. No gene is listed for this step.
Step 2: (R)-2-Methylmalate => 2-Methylmaleate. (R)-2-Methylmalate <=> 2-Methylmaleate + H2O (R03896, EC 4.2.1.35). Catalysed by 3-isopropylmalate/(R)-2-methylmalate dehydratase large subunit: M673_01450; 3-isopropylmalate/(R)-2-methylmalate dehydratase small subunit: M673_02550.
Step 3: 2-Methylmaleate => D-erythro-3-Methylmalate. 2-Methylmaleate + H2O <=> D-erythro-3-Methylmalate (R03898, EC 4.2.1.35). Catalysed by 3-isopropylmalate/(R)-2-methylmalate dehydratase large subunit: M673_01450; 3-isopropylmalate/(R)-2-methylmalate dehydratase small subunit: M673_02550.
Step 4: D-erythro-3-Methylmalate => 2-Oxobutanoate. 2-Oxobutanoate + CO2 + NADH + H+ <=> D-erythro-3-Methylmalate + NAD+ (R00994, EC 1.1.1.85). Catalysed by 3-isopropylmalate dehydrogenase: M673_02535.

Further reactions:
  L-Threonine => 2-Oxobutanoate. L-Threonine <=> 2-Oxobutanoate + Ammonia (R00996, EC 4.3.1.19). Catalysed by threonine dehydratase: M673_12050; L-serine/L-threonine ammonia-lyase: M673_02645.
  L-Leucine <=> 4-Methyl-2-oxopentanoate. L-Leucine + 2-Oxoglutarate <=> 4-Methyl-2-oxopentanoate + L-Glutamate (R01090, EC 2.6.1.42). Catalysed by branched-chain amino acid aminotransferase: M673_08055, M673_08540.

Name of this pathway: Valine, leucine and isoleucine biosynthesis - Aureimonas sp. AU20
KEGG pathway aua00290
Class: Metabolism > Amino acid metabolism

Modules complete in this genome:
  Valine/isoleucine biosynthesis, pyruvate => valine / 2-oxobutanoate => isoleucine (M00019)
  Isoleucine biosynthesis, threonine => 2-oxobutanoate => isoleucine (M00570)
  Leucine biosynthesis, 2-oxoisovalerate => 2-oxoisocaproate (M00432)
